One subsystem of 156976.3 (emmamglass/ProbioticsAndWomensHealth), a genome-scale metabolic model of Corynebacterium riegelii: 60 reactions and 51 genes.
The model file names no subsystems; reactions are grouped by the subsystem or pathway that their identifiers have in BiGG, VMH, KEGG or MetaCyc, so a group may be only a fragment of its pathway.
Gene identifiers with a prefix, such as kpl:KPaMU14_01875, appear to be sequence matches in KEGG and can belong to other species.

1. 5'-Nucleotidase (Dcmp), EC 3.1.3.-, 3.1.3.5
   dCMP + H2O => Deoxycytidine + Phosphate  (cytosol)
   Genes: kpl:KPaMU14_01875 or enf:AKI40_4297 or vig:BKP57_13970 or fpla:A4U99_16375 or mih:BJP65_10625 or cuv:CUREI_06715 or bana:BARAN1_0251

2. Deoxycytidine aminohydrolase, EC 3.5.4.14, 3.5.4.5
   H2O + H+ + Deoxycytidine <=> NH3 + Deoxyuridine  (cytosol)
   Genes: dau:Daud_2046 or cuc:CULC809_02071

3. deoxyuridine:orthophosphate 2-deoxy-D-ribosyltransferase, EC 2.4.2.1, 2.4.2.23, 2.4.2.3
   Phosphate + Deoxyuridine <=> Uracil + deoxyribose-1-phosphate  (cytosol)
   Genes: coa:DR71_1649 or cvt:B843_09690

4. UMP diphosphorylase, EC 2.4.2.9
   Uracil + PRPP => PPi + H+ + UMP  (cytosol)
   Genes: cgv:CGLAU_06860 or cgv:CGLAU_02595

5. Rxnqt-4150, EC 3.1.3.5
   UMP + H2O => Uridine + Phosphate  (cytosol)
   Genes: kpl:KPaMU14_01875 or enf:AKI40_4297 or vig:BKP57_13970 or fpla:A4U99_16375 or mih:BJP65_10625 or cuv:CUREI_06715 or bana:BARAN1_0251

6. Cytidine Deaminase, EC 3.5.4.5
   H2O + H+ + Cytidine <=> NH3 + Uridine  (cytosol)
   Genes: dau:Daud_2046 or cuc:CULC809_02071

7. ITP:uridine 5'-phosphotransferase, EC 2.7.1.48
   ITP + Uridine <=> IDP + H+ + UMP  (cytosol)
   Genes: brr:C1N80_08300

8. ITP:cytidine 5'-phosphotransferase, EC 2.7.1.48
   ITP + Cytidine <=> CMP + H+ + IDP  (cytosol)
   Genes: brr:C1N80_08300

9. dUTP:uridine 5'-phosphotransferase, EC 2.7.1.48
   Uridine + dUTP <=> H+ + UMP + dUDP  (cytosol)
   Genes: brr:C1N80_08300

10. dGTP:uridine 5'-phosphotransferase, EC 2.7.1.48
   dGTP + Uridine <=> H+ + UMP + dGDP  (cytosol)
   Genes: brr:C1N80_08300

11. GTP:uridine 5'-phosphotransferase, EC 2.7.1.48
   GTP + Uridine <=> GDP + H+ + UMP  (cytosol)
   Genes: brr:C1N80_08300

12. UTP:uridine 5'-phosphotransferase, EC 2.7.1.48
   UTP + Uridine <=> UDP + H+ + UMP  (cytosol)
   Genes: brr:C1N80_08300

13. dCTP:uridine 5'-phosphotransferase, EC 2.7.1.48
   Uridine + dCTP <=> H+ + UMP + dCDP  (cytosol)
   Genes: brr:C1N80_08300

14. dTTP:uridine 5'-phosphotransferase, EC 2.7.1.48
   Uridine + TTP <=> H+ + UMP + dTDP  (cytosol)
   Genes: brr:C1N80_08300

15. ATP:uridine 5'-phosphotransferase, EC 2.7.1.48
   ATP + Uridine <=> ADP + H+ + UMP  (cytosol)
   Genes: brr:C1N80_08300

16. dATP:uridine 5'-phosphotransferase, EC 2.7.1.48
   dATP + Uridine <=> H+ + UMP + dADP  (cytosol)
   Genes: brr:C1N80_08300

17. Ump Kinase, EC 2.7.4.14, 2.7.4.22, 2.7.4.4
   ATP + H+ + UMP <=> ADP + UDP  (cytosol)
   Genes: cuv:CUREI_07495 or cgv:CGLAU_06175

18. dATP:cytidine 5'-phosphotransferase, EC 2.7.1.48
   dATP + Cytidine <=> CMP + H+ + dADP  (cytosol)
   Genes: brr:C1N80_08300

19. dTTP:cytidine 5'-phosphotransferase, EC 2.7.1.48
   TTP + Cytidine <=> dTDP + CMP + H+  (cytosol)
   Genes: brr:C1N80_08300

20. Thymidylate Kinase, EC 2.7.4.12, 2.7.4.13, 2.7.4.9
   ATP + H+ + dTMP <=> ADP + dTDP  (cytosol)
   Genes: cgv:CGLAU_02850

21. Dtdp Phosphotransferase, EC 2.7.4.6
   ATP + dTDP <=> ADP + TTP  (cytosol)
   Genes: cii:CIMIT_09290

22. 2'-Deoxycytidine diphosphate:oxidized-thioredoxin 2'-oxidoreductase, EC 1.17.4.1
   CDP + trdrd <=> dCDP + H2O + trdox  (cytosol)
   Genes: pzi:CWO85_01355 or car:cauri_1894 or cii:CIMIT_09660 or cgv:CGLAU_10210 or csx:CSING_10475 or cmin:NCTC10288_00545

23. dCTP:cytidine 5'-phosphotransferase, EC 2.7.1.48
   dCTP + Cytidine <=> CMP + H+ + dCDP  (cytosol)
   Genes: brr:C1N80_08300

24. Dcdp Phosphotransferase, EC 2.7.4.6
   ATP + dCDP <=> ADP + dCTP  (cytosol)
   Genes: cii:CIMIT_09290

25. Dctp Deaminase, EC 3.5.4.13
   H2O + H+ + dCTP <=> NH3 + dUTP  (cytosol)
   Genes: cuv:CUREI_10280

26. Dutp Pyrophosphatase, EC 3.6.1.19, 3.6.1.23
   dUTP + H2O => PPi + 2 H+ + dUMP  (cytosol)
   Genes: cgv:CGLAU_07185 or cst:CLOST_0588 or cgv:CGLAU_09275 or cgv:CGLAU_10130

27. 5'-Nucleotidase (Dump), EC 3.1.3.5
   dUMP + H2O => Deoxyuridine + Phosphate  (cytosol)
   Genes: kpl:KPaMU14_01875 or enf:AKI40_4297 or vig:BKP57_13970 or fpla:A4U99_16375 or mih:BJP65_10625 or cuv:CUREI_06715 or bana:BARAN1_0251

28. ATP:dUMP phosphotransferase, EC 2.7.4.4, 2.7.4.9
   ATP + H+ + dUMP <=> ADP + dUDP  (cytosol)
   Genes: cgv:CGLAU_02850

29. 2'-Deoxyuridine 5'-diphosphate:oxidized-thioredoxin, EC 1.17.4.1
   UDP + trdrd <=> dUDP + H2O + trdox  (cytosol)
   Genes: pzi:CWO85_01355 or car:cauri_1894 or cii:CIMIT_09660 or cgv:CGLAU_10210 or csx:CSING_10475 or cmin:NCTC10288_00545

30. dUTP:cytidine 5'-phosphotransferase, EC 2.7.1.48
   dUTP + Cytidine <=> CMP + H+ + dUDP  (cytosol)
   Genes: brr:C1N80_08300

31. Dudp Phosphotransferase, EC 2.7.4.6
   ATP + dUDP <=> ADP + dUTP  (cytosol)
   Genes: cii:CIMIT_09290

32. Thioredoxin Reductase (Nadph), EC 1.6.4.5, 1.8.1.9
   NADPH + H+ + trdox <=> NADP + trdrd  (cytosol)
   Genes: mjl:Mjls_5689 or nad:NCTC11293_04798 or myv:G155_13275 or psim:KR76_26690 or cgv:CGLAU_12230 or ffa:FFWV33_10370 or fgi:OP10G_1121

33. 5,10-Methylenetetrahydrofolate,Nadph:Dump C-Methyltransferase, EC 2.1.1.148
   FADH2 + 5-10-Methylenetetrahydrofolate + dUMP <=> FAD + Tetrahydrofolate + dTMP  (cytosol)
   Genes: cgv:CGLAU_07610

34. 5'-nucleotidase (dTMP), EC 3.1.3.35, 3.1.3.5
   dTMP + H2O => Thymidine + Phosphate  (cytosol)
   Genes: kpl:KPaMU14_01875 or enf:AKI40_4297 or vig:BKP57_13970 or fpla:A4U99_16375 or mih:BJP65_10625 or cuv:CUREI_06715 or bana:BARAN1_0251

35. Thymidine:Phosphate Deoxy-Alpha-D-Ribosyltransferase, EC 2.4.2.2, 2.4.2.4
   Phosphate + Thymidine <=> Thymine + deoxyribose-1-phosphate  (cytosol)
   Genes: cvt:B843_09690

36. 5,10-Methylenetetrahydrofolate:dUMP C-methyltransferase, EC 2.1.1.45
   5-10-Methylenetetrahydrofolate + dUMP => dTMP + Dihydrofolate  (cytosol)
   Genes: cgv:CGLAU_03625

37. Cytidylate Kinase, EC 2.7.4.14, 2.7.4.25
   ATP + H+ + dCMP <=> ADP + dCDP  (cytosol)
   Genes: cgv:CGLAU_06175

38. dGTP:cytidine 5'-phosphotransferase, EC 2.7.1.48
   dGTP + Cytidine <=> CMP + H+ + dGDP  (cytosol)
   Genes: brr:C1N80_08300

39. Cytidine-5'-Monophosphate Phosphohydrolase, EC 3.1.3.5, 3.1.3.91
   CMP + H2O => Cytidine + Phosphate  (cytosol)
   Genes: kpl:KPaMU14_01875 or enf:AKI40_4297 or vig:BKP57_13970 or fpla:A4U99_16375 or mih:BJP65_10625 or cuv:CUREI_06715 or bana:BARAN1_0251

40. UTP:cytidine 5'-phosphotransferase, EC 2.7.1.48
   UTP + Cytidine <=> UDP + CMP + H+  (cytosol)
   Genes: brr:C1N80_08300

41. ATP:cytidine 5'-phosphotransferase, EC 2.7.1.-, 2.7.1.213, 2.7.1.48
   ATP + Cytidine <=> ADP + CMP + H+  (cytosol)
   Genes: brr:C1N80_08300

42. GTP:cytidine 5'-phosphotransferase, EC 2.7.1.-, 2.7.1.48
   GTP + Cytidine <=> GDP + CMP + H+  (cytosol)
   Genes: brr:C1N80_08300

43. 3-Hydroxypropionate:Nadp+ Oxidoreductase, EC 1.1.1.-, 1.1.1.298
   Hydracrylic acid + NADP <=> 3-Oxopropanoate + NADPH + H+  (cytosol)
   Genes: mbur:EQU24_00775 or fls:GLV81_03525

44. CARBPSYN-RXN, EC 6.3.5.5
   H2O + 2 ATP + L-Glutamine + H2CO3 => Carbamoylphosphate + 2 ADP + Phosphate + L-Glutamate + 2 H+  (cytosol)
   Genes: cgv:CGLAU_06840 or haxi:HAALTHF_04080n or cuv:CUREI_06570

45. ASPCARBTRANS-RXN, EC 2.1.3.2
   L-Aspartate + Carbamoylphosphate => Phosphate + H+ + N-Carbamoyl-L-aspartate  (cytosol)
   Genes: cgv:CGLAU_06855

46. Dihydroorotase, EC 3.5.2.3
   N-Carbamoyl-L-aspartate + H+ <=> S-Dihydroorotate + H2O  (cytosol)
   Genes: cuv:CUREI_06575

47. (S)-dihydroorotate:quinone oxidoreductase, EC 1.3.5.2
   Chinone + S-Dihydroorotate <=> Quinol + Orotate  (cytosol)
   Genes: cgv:CGLAU_06480

48. OPRT, EC 2.4.2.10
   PPi + H+ + Orotidylic acid <=> Orotate + PRPP  (cytosol)
   Genes: cuv:CUREI_10060

49. ODCase, EC 4.1.1.23
   Orotidylic acid + H+ => CO2 + UMP  (cytosol)
   Genes: cgv:CGLAU_06835

50. 2',3'-Cyclic UMP 3'-nucleotidohydrolase, EC 3.1.4.16
   2',3'-Cyclic UMP + H2O <=> 3'-UMP + H+  (cytosol)
   Genes: vig:BKP57_13970

51. 3'-nucleotidase (3'-UMP), EC 3.1.3.6
   H2O + 3'-UMP => Phosphate + Uridine  (cytosol)
   Genes: vig:BKP57_13970

52. 2',3'-Cyclic CMP 3'-nucleotidohydrolase, EC 3.1.4.16
   2',3'-Cyclic CMP + H2O <=> 3'-CMP + H+  (cytosol)
   Genes: vig:BKP57_13970

53. 3'-nucleotidase (3'-cMP), EC 3.1.3.6
   H2O + 3'-CMP => Phosphate + Cytidine  (cytosol)
   Genes: vig:BKP57_13970

54. P1,P4-Bis(5'-Uridyl)-Tetraphosphate Uridylohydrolase, EC 3.6.1.17
   UppppU + H2O => UTP + H+ + UMP  (cytosol)
   Genes: tth:TT_C1859 or rch:RUM_04020

55. CTP aminohydrolase, EC 3.5.4.13
   H2O + CTP + H+ <=> NH3 + UTP  (cytosol)
   Genes: cuv:CUREI_10280

56. ATP:UDP phosphotransferase, EC 2.7.4.6
   ATP + UDP <=> ADP + UTP  (cytosol)
   Genes: cii:CIMIT_09290

57. Cytidine-5'-Monophosphate Phosphoribohydrolase, EC 3.2.2.10
   H2O + CMP <=> Cytosine + alpha-D-Ribose 5-phosphate  (cytosol)
   Genes: kpd:CW740_05120

58. Atp:2'-Deoxy-5-Hydroxymethylcytidine-5'-Diphosphate Phosphotransferase, EC 2.7.4.6
   2'-Deoxy-5-hydroxymethylcytidine-5'-diphosphate + ATP <=> 2'-Deoxy-5-hydroxymethylcytidine-5'-triphosphate + ADP  (cytosol)
   Genes: cii:CIMIT_09290

59. Cytidylate Kinase, EC 2.7.4.14, 2.7.4.25
   ATP + CMP + H+ <=> ADP + CDP  (cytosol)
   Genes: cgv:CGLAU_06175

60. ATP:CDP phosphotransferase, EC 2.7.4.6
   ATP + CDP <=> ADP + CTP  (cytosol)
   Genes: cii:CIMIT_09290

Genes: kpl:KPaMU14_01875, enf:AKI40_4297, vig:BKP57_13970, fpla:A4U99_16375, mih:BJP65_10625, cuv:CUREI_06715, bana:BARAN1_0251, mbur:EQU24_00775, fls:GLV81_03525, cgv:CGLAU_07185, cst:CLOST_0588, cgv:CGLAU_09275, cgv:CGLAU_10130, cuv:CUREI_06575, cgv:CGLAU_06860, cgv:CGLAU_02595, dau:Daud_2046, cuc:CULC809_02071, coa:DR71_1649, cvt:B843_09690, pzi:CWO85_01355, car:cauri_1894, cii:CIMIT_09660, cgv:CGLAU_10210, csx:CSING_10475, cmin:NCTC10288_00545, brr:C1N80_08300, cgv:CGLAU_06840, haxi:HAALTHF_04080n, cuv:CUREI_06570, cgv:CGLAU_02850, mjl:Mjls_5689, nad:NCTC11293_04798, myv:G155_13275, psim:KR76_26690, cgv:CGLAU_12230, ffa:FFWV33_10370, fgi:OP10G_1121, cgv:CGLAU_06835, cuv:CUREI_07495, cgv:CGLAU_06175, tth:TT_C1859, rch:RUM_04020, cgv:CGLAU_07610, cuv:CUREI_10280, cuv:CUREI_10060, kpd:CW740_05120, cii:CIMIT_09290, cgv:CGLAU_03625, cgv:CGLAU_06480, cgv:CGLAU_06855

Subsystem: Pyrimidine metabolism